Valine, leucine and isoleucine degradation - Bacillus sp. DU-106
KEGG pathway bacd00280
Organism: Bacillus sp. DU-106 (Prokaryotes > Bacteria > Bacilli > Bacillus)
The steps and any description are KEGG's general ones. This genome's genes are matched to them by orthology.
Only part of this genome's gene assignments is listed here.
Class: Metabolism > Amino acid metabolism

[Reactions]
* Enzyme N6-(dihydrolipoyl)lysine => Enzyme N6-(lipoyl)lysine. Enzyme N6-(dihydrolipoyl)lysine + NAD+ <=> Enzyme N6-(lipoyl)lysine + NADH + H+ (R07618, EC 1.8.1.4). Catalysed by dihydrolipoyl dehydrogenase: lpdA (C3Y97_13805), lpdA (C3Y97_20580), lpdA (C3Y97_21595).
* 2-Methyl-3-oxopropanoate => Propanoyl-CoA. 2-Methyl-3-oxopropanoate + CoA + NAD+ <=> Propanoyl-CoA + CO2 + NADH + H+ (R00922, EC 1.2.1.27). Catalysed by malonate-semialdehyde dehydrogenase (acetylating) / methylmalonate-semialdehyde dehydrogenase: mmsA (C3Y97_11475).
